One subsystem of 2702.503 (emmamglass/bacterialvaginosis_interactions), a genome-scale metabolic model of Gardnerella vaginalis: 11 reactions and 10 genes.
The model file names no subsystems; reactions are grouped by the subsystem or pathway that their identifiers have in BiGG, VMH, KEGG or MetaCyc, so a group may be only a fragment of its pathway.
Identifiers like gva:HMPREF0424_1016 are KEGG genes, often of other species, which seem to stand in for this genome's matching genes.

1. Atp:Nicotinamide-Nucleotide Adenylyltransferase, Nucleus, EC 2.7.7.1, 2.7.7.18
   Nicotinamide ribonucleotide + ATP ⇌ NAD + PPi  (cytosol)
   Genes: gva:HMPREF0424_1016 or mul:MUL_3692

2. Nicotinamide ribonucleotide phosphohydrolase, EC 3.1.3.5
   H2O + Nicotinamide ribonucleotide ⇌ N-Ribosylnicotinamide + Phosphate  (cytosol)
   Genes: bih:BIP78_1623

3. Rxnbwi-19.X, EC 2.7.1.23
   ATP + NAD ⇌ NADP + ADP + H+  (cytosol)
   Genes: gvg:HMPREF0421_20594

4. Nicotinamide-D-ribonucleotide amidohydrolase, EC 3.5.1.42
   H2O + Nicotinamide ribonucleotide ⇌ NH3 + Nicotinate ribonucleotide  (cytosol)
   Genes: gvg:HMPREF0421_20869

5. Atp:Nicotinamide-Nucleotide Adenylyltransferase, Nucleus, EC 2.7.7.1, 2.7.7.18
   Nicotinate ribonucleotide + ATP → Deamido-NAD + PPi  (cytosol)
   Genes: gva:HMPREF0424_1016 or mul:MUL_3692

6. Nad(+) Synthase (Glutamine-Hydrolysing), EC 6.3.5.1
   H2O + ATP + L-Glutamine + Deamido-NAD → NAD + PPi + AMP + L-Glutamate + 2 H+  (cytosol)
   Genes: gva:HMPREF0424_0887

7. Nicotinate Phosphoribosyltransferase, EC 2.4.2.11
   PPi + Nicotinate ribonucleotide ⇌ Niacin + PRPP  (cytosol)
   Genes: gva:HMPREF0424_0330 or aaxa:NCTC10138_01451

8. Nicotinamidase, EC 3.5.1.19, 3.5.1.4
   Nicotinamide + H2O ⇌ NH3 + Niacin  (cytosol)
   Genes: tep:TepRe1_1603

9. Nicotinate D-ribonucleotide phosphohydrolase, EC 3.1.3.5
   H2O + Nicotinate ribonucleotide → Nicotinate D-ribonucleoside + Phosphate  (cytosol)
   Genes: bih:BIP78_1623

10. Nad(P)(+) Transhydrogenase (B-Specific), EC 1.6.1.1, 1.6.1.2, 1.6.1.3
   NAD + NADPH ⇌ NADH + NADP  (cytosol)
   Genes: lxx:Lxx22580

11. Nicotinamide D-Ribonucleotide Phosphoribohydrolase, EC 3.2.2.14
   H2O + Nicotinamide ribonucleotide ⇌ H+ + Nicotinamide + alpha-D-Ribose 5-phosphate  (cytosol)

Subsystem: Nicotinate and nicotinamide metabolism